SRR9220443.asm1 (Gibbons-Lab/2021_microbiome_course_data): Thiamine metabolism
Organism: an organism or community that the file does not name
5 reactions and 4 genes.
The model file names no subsystems; reactions are grouped by the subsystem or pathway that their identifiers have in BiGG, VMH, KEGG or MetaCyc, so a group may be only a fragment of its pathway.

- 5-amino-1-(5-phospho-D-ribosyl)imidazole + 2 H+ -> 4-Amino-5-hydroxymethyl-2-methylpyrimidine + Glycolaldehyde + Phosphate in the cytosol. 4 amino 5 hydroxymethyl 2 methylpyrimidine synthetase, encoded by k141_20_339. MetaNetX MNXR95632.
- H2O + Thiamin monophosphate -> Phosphate + Thiamin in the cytosol. Thiamin phosphatase (EC 3.1.3.2), no gene assigned. MetaNetX MNXR138861.
- ATP + Thiamin -> AMP + H+ + Thiamine diphosphate in the cytosol. Thiamine diphosphokinase (EC 2.7.6.2), encoded by k141_16_105. MetaNetX MNXR138867.
- H2O + Thiamin -> 4-Amino-5-hydroxymethyl-2-methylpyrimidine + 4-Methyl-5-(2-hydroxyethyl)-thiazole + H+ in the cytosol. Thiaminase (EC 3.5.99.2), encoded by k141_17_199. MetaNetX MNXR138876.
- L-Cysteine + 1-deoxy-D-xylulose + Oxidized ferredoxin + L-Tyrosine -> 4-Hydroxy-benzyl alcohol + 4-Methyl-5-(2-hydroxyethyl)-thiazole + CO2 + Reduced ferredoxin + H2O + 2 H+ + Ammonium + Pyruvate in the cytosol. Thiazole synthesis from xylulose, encoded by k141_24_424. MetaNetX MNXR104863.

Genes: k141_20_339, k141_24_424, k141_16_105, k141_17_199